One subsystem of Gut microbiome atlas model msp_0627, a genome-scale metabolic model of Bifidobacterium breve (metagenomic species pangenome msp_0627): 9 reactions.
The model file names no subsystems; reactions are grouped by the subsystem or pathway that their identifiers have in BiGG, VMH, KEGG or MetaCyc, so a group may be only a fragment of its pathway.

1. ATP:pyridoxal 5'-phosphotransferase, EC 2.7.1.35
   ATP + Pyridoxal -> ADP + Pyridoxal phosphate  (cytosol)

2. Pyridoxine:NADP+ 4-oxidoreductase, EC 1.1.1.65
   NADPH + H+ + Pyridoxal -> NADP + Pyridoxol  (cytosol)

3. ATP:pyridoxal 5'-phosphotransferase, EC 2.7.1.35
   ATP + Pyridoxol -> ADP + Pyridoxine phosphate  (cytosol)

4. ATP:pyridoxal 5'-phosphotransferase, EC 2.7.1.35
   ATP + PM -> ADP + Pyridoxamine phosphate  (cytosol)

5. 4-phospho-D-erythronate:NAD+ 2-oxidoreductase, EC 1.1.1.290
   NAD + 4-Phosphoerythronate <-> NADH + H+ + 2-Oxo-3-hydroxy-4-phosphobutanoate  (cytosol)

6. O-Phospho-4-hydroxy-L-threonine:2-oxoglutarate aminotransferase, EC 2.6.1.52
   2-Oxoglutarate + 4-(Phosphonooxy)-threonine <-> L-Glutamate + 2-Oxo-3-hydroxy-4-phosphobutanoate  (cytosol)

7. O-Phospho-4-hydroxy-L-threonine phospho-lyase (adding water), EC 4.2.3.1
   H2O + 4-(Phosphonooxy)-threonine -> Phosphate + H+ + 4-Hydroxy-L-threonine  (cytosol)

8. NAD-dependent threonine 4-phosphate dehydrogenase, EC 1.1.1.262
   NAD + 4-(Phosphonooxy)-threonine <-> NADH + H+ + 2-Amino-3-oxo-4-phosphonooxybutyrate  (cytosol)

9. rxn05116
   H+ + 2-Amino-3-oxo-4-phosphonooxybutyrate -> CO2 + 3-Amino-2-oxopropyl phosphate  (cytosol)

Subsystem: Vitamin B6 metabolism